target_model_Cluster01_t1pks_nrps (kaist-sbml/gem): Cysteine and methionine metabolism
Organism: an organism or community that the file does not name
4 reactions and 5 genes.

1. methylthioadenosine methylthioribohydrolase
   Adenine + 5-Methylthio-D-ribose <-> H2O + 5-Methylthioadenosine  (cytoplasm)
   Genes: XNR_RS01305

2. Acetyl-CoA:L-homoserine O-acetyltransferase
   O-Acetyl-L-homoserine + CoA <-> Acetyl-CoA + L-Homoserine  (cytoplasm)
   Genes: XNR_RS04280

3. S-adenosyl-L-methionine:DNA (cytosine-5-)-methyltransferase
   S-Adenosyl-L-homocysteine + H+ + a DNA 5-methylcytosine <-> S-Adenosyl-L-methionine + a cytosine in DNA  (cytoplasm)
   Genes: XNR_RS08710

4. L-Cysteine:oxygen oxidoreductase
   3-sulfino-L-alanine + H+ <-> L-Cysteine + O2  (cytoplasm)
   Genes: XNR_RS09525 or XNR_RS05385